Terpenoid backbone biosynthesis in Helicobacter pylori PeCan18
Subsystem of AGORA2 Helicobacter pylori PeCan18, a genome-scale metabolic model of Helicobacter pylori PeCan18, version 2.01. It holds 14 reactions and 10 genes.
Reactions are grouped by the subsystem they have in other AGORA2 strains.

reaction | equation | compartment | EC | gene rule | PMID
DXPS: 1-deoxy-D-xylulose 5-phosphate synthase | Glyceraldehyde 3-phosphate + H+ + Pyruvate → CO2 + 1-deoxy-D-xylulose 5-phosphate | cytoplasm | 4.1.3.37 | 1163742.3.358.peg | -
DXPRIr: 1-deoxy-D-xylulose reductoisomerase, reversible | 1-deoxy-D-xylulose 5-phosphate + H+ + NADPH ⇌ 2-C-methyl-D-erythritol 4-phosphate + NADP+ | cytoplasm | 1.1.1.267 | HPPC18_RS01080 or WP_000260721.1 | -
MEPCT: 2-C-methyl-D-erythritol 4-phosphate cytidylyltransferase | 2-C-methyl-D-erythritol 4-phosphate + CTP + H+ → 4-(cytidine 5-diphospho)-2-C-methyl-D-erythritol + Diphosphate | cytoplasm | 2.7.7.60 | HPPC18_RS02120 | -
CDPMEK: 4-(cytidine 5-diphospho)-2-C-methyl-D-erythritol kinase | 4-(cytidine 5-diphospho)-2-C-methyl-D-erythritol + ATP → 2-phospho-4-(cytidine 5-diphospho)-2-C-methyl-D-erythritol + ADP + H+ | cytoplasm | 2.7.1.148 | HPPC18_RS07345 | -
MECDPS: 2-C-methyl-D-erythritol 2,4-cyclodiphosphate synthase | 2-phospho-4-(cytidine 5-diphospho)-2-C-methyl-D-erythritol → 2-C-methyl-D-erythritol 2,4-cyclodiphosphate + CMP | cytoplasm | 4.6.1.12 | HPPC18_RS02120 | -
MECDPDH2: 2C-methyl-D-erythritol 2,4 cyclodiphosphate dehydratase | 2-C-methyl-D-erythritol 2,4-cyclodiphosphate + NADH → 1-hydroxy-2-methyl-2-(E)-butenyl 4-diphosphate + H2O + NAD+ | cytoplasm | 1.17.7.1 | HPPC18_RS02995 | -
DMPPS: 1-hydroxy-2-methyl-2-(E)-butenyl 4-diphosphate reductase (dmpp) | 1-hydroxy-2-methyl-2-(E)-butenyl 4-diphosphate + H+ + NADH → Dimethylallyl diphosphate + H2O + NAD+ | cytoplasm | 1.17.1.2 | HPPC18_RS05145 or OW489_RS07740 | -
DMPPS2r: 4-hydroxy-3-methylbut-2-enyl diphosphate reductase (NADP), reversible | 1-hydroxy-2-methyl-2-(E)-butenyl 4-diphosphate + H+ + NADPH ⇌ Dimethylallyl diphosphate + H2O + NADP+ | cytoplasm | 1.17.1.2 | OW489_RS07740 or HPPC18_RS05145 | -
LCNGDMAT: dimethylallyl-diphosphate:leachianone-G 2-dimethylallyltransferase | Dimethylallyl diphosphate + Leachianone G ⇌ Diphosphate + Sophoraflavanone G | cytoplasm | - | HPPC18_RS07495 or WP_041200993.1 | -
IPDPS: 1-hydroxy-2-methyl-2-(E)-butenyl 4-diphosphate reductase (ipdp) | 1-hydroxy-2-methyl-2-(E)-butenyl 4-diphosphate + H+ + NADH → H2O + Isopentenyl diphosphate + NAD+ | cytoplasm | 1.17.1.2 | HPPC18_RS05145 or OW489_RS07740 | -
HETT: all-trans-Heptaprenyltransferase | all-trans-Heptaprenyl diphosphate + Isopentenyl diphosphate → all-trans-Octaprenyl diphosphate + Diphosphate | cytoplasm | 2.5.1.90 | - | -
HEXTT: trans-hexaprenyltranstransferase | all-trans-Hexaprenyl diphosphate + Isopentenyl diphosphate → all-trans-Heptaprenyl diphosphate + Diphosphate | cytoplasm | 2.5.1.30 | - | -
IPFPHS: Hexaprenyl-pyrophosphate-synthase | Farnesyl diphosphate + 3 Isopentenyl diphosphate → all-trans-Hexaprenyl diphosphate + 3 Diphosphate | cytoplasm | 2.5.1.83 | - | -
IPDPS2: isopentenyl-diphosphateNAD(P)+ oxidoreductase | 1-hydroxy-2-methyl-2-(E)-butenyl 4-diphosphate + H+ + NADPH → H2O + Isopentenyl diphosphate + NADP+ | cytoplasm | 1.17.1.2 | HPPC18_RS05145 or OW489_RS07740 | -